AGORA2 Helicobacter pylori GAM249T, a genome-scale metabolic model of Helicobacter pylori GAM249T: subsystems with one or two reactions
Reactions are grouped by the subsystem they have in other AGORA2 strains.

Chlorocyclohexane and chlorobenzene degradation
- 2-Chloro-cis,cis-muconate + H+ ⇌ Hydrochloric Acid + trans-4-Carboxymethylenebut-2-en-4-olide in the cytoplasm. 2-chloro-2,5-dihydro-5-oxofuran-2-acetate lyase (decyclizing), encoded by WP_001948078.1.
- 2-Chloro-2,5-dihydro-5-oxofuran-2-acetate ⇌ 3-Chloro-cis,cis-muconate + H+ in the cytoplasm. (2R)-2-chloro-2,5-dihydro-5-oxofuran-2-acetate lyase (ring-opening), encoded by WP_001948078.1.

Ascorbate and aldarate metabolism
- 2-Dehydro-3-deoxy-L-pentonate → 2,5-Dioxopentanoate + H2O in the cytoplasm. 2-Dehydro-3-deoxy-L-arabinonate hydro-lyase (EC 4.2.1.43), encoded by HMPREF1410_RS05815 or WP_000659867.1.

Benzoate degradation
- 2-Hydroxymuconate ⇌ 4-Oxalocrotonate in the cytoplasm. 4-oxalocrotonate tautomerase (EC 5.3.2.6), encoded by HMPREF1410_RS08315.

Butanoate metabolism
- 2-Oxoglutarate + H+ + NADH ⇌ 2-hydroxyglutarate + NAD+ in the cytoplasm. 2-hydroxyglutarate dehydrogenase (EC 1.1.99.2), encoded by WP_000285086.1.

Zeatin biosynthesis
- ATP + Dimethylallyl diphosphate + H+ ⇌ Isopentenyladenosine-5-triphosphate + Diphosphate in the cytoplasm. 2-Isopentenyl-diphosphate:ATP delta2-isopentenyltransferase, encoded by WP_001948129.1 or HMPREF1410_RS03800.
- ADP + Dimethylallyl diphosphate + H+ ⇌ Isopnetenyladenosine-5-diphosphate + Diphosphate in the cytoplasm. 2-Isopentenyl-diphosphate:ADP delta2-isopentenyltransferase, encoded by WP_001948129.1 or HMPREF1410_RS03800.

Carbon fixation pathways in prokaryotes
- 3-hydroxypropanoyl-CoA(4-) ⇌ H2O + acryloyl-CoA(4-) in the cytoplasm. 3-Hydroxypropionyl-CoA hydro-lyase, encoded by HMPREF1410_RS02935 or WP_001948006.1.

Aminobenzoate degradation
- 4-hydroxybenzoate + H+ ⇌ CO2 + Phenol in the cytoplasm. 4 hydroxybenzoate carboxy lyase phenol forming, encoded by WP_001948718.1.
- Benzamide + H2O → benzoate + Ammonium in the cytoplasm. Acylamide aminohydrolase (EC 3.5.1.4), encoded by HMPREF1410_RS08770.

Plant polysaccharide degradation
- Apigenin 7-O-beta-D-glucoside + UDP-apiose ⇌ Apigenin 7-O-[beta-D-apiosyl-(1->2)-beta-D-glucoside] + H+ + UDP in the cytoplasm. UDP-apiose:apigenin 7-O-beta-D-glucoside 2-O-beta-D-apiofuranosyltransferase, encoded by HMPREF1410_RS08705.

Atrazine degradation
- Biuret + H2O ⇌ Allophanate + Ammonium in the cytoplasm. biuret amidohydrolase, encoded by WP_001185868.1 or HMPREF1410_RS07365.
- Biuret + H2O + H+ ⇌ CO2 + Ammonium + Urea in the cytoplasm. Biuret amidohydrolase, encoded by HMPREF1410_RS07365 or WP_001185868.1.

Transport, extracellular
- Benzamide [extracellular] ⇌ Benzamide [periplasm]. Benzamide diffusion extracellular to periplasm, no gene assigned.

C5-branched dibasic acid metabolism
- (3S)-Citryl-CoA ⇌ Acetyl-CoA + H+ + Oxaloacetate in the cytoplasm. (3S)-citryl-CoA oxaloacetate-lyase (acetyl-CoA-forming), encoded by WP_033705776.1 or HMPREF1410_RS08765.

Squalene and cholesterol synthesis
- (R)-5-Diphosphomevalonate + ATP → ADP + CO2 + Isopentenyl diphosphate + phosphate in the cytoplasm. Diphosphomevalonate Decarboxylase, Cytosol, encoded by WP_025454545.1.
- Farnesyl diphosphate ⇌ alpha-Farnesene + Diphosphate in the cytoplasm. (2E,6E)-farnesyl-diphosphate diphosphate-lyase(alpha-farnesene-forming), encoded by WP_001948203.1 or HMPREF1410_RS04370.

Methane metabolism
- alpha,beta-Dihydroxyethyl-ThDP + formaldehyde ⇌ glycerone + H+ + Thiamine diphosphate in the cytoplasm. alpha,beta-Dihydroxyethyl-TPP:formaldehyde glycolaldehydetransferase, encoded by WP_025454644.1.
- formaldehyde + D-xylulose 5-phosphate(2-) ⇌ glycerone + Glyceraldehyde 3-phosphate in the cytoplasm. D-Xylulose-5-phosphate:formaldehyde glycolaldehydetransferase, encoded by WP_025454644.1.

Bile acid metabolism
- Glycodeoxycholic Acid + H2O → deoxycholic acid + Glycine + H+ in the periplasm. Glycodeoxycholate hydrolysis by bile salt hydrolase (EC 3.5.1.24), periplasmatic, no gene assigned.
- H2O + Taurodeoxycholic acid → deoxycholic acid + Taurine in the periplasm. Taurodeoxycholate hydrolysis by bile salt hydrolase (EC 3.5.1.24), periplasmatic, no gene assigned.

tRNA Charging
- L-Glutamyl-tRNA(Glu) + H+ + NADPH → L-Glutamate 1-semialdehyde + NADP+ + tRNA (Glu) in the cytoplasm. glutamyl-tRNA reductase (EC 1.2.1.70), encoded by WP_001948834.1 or HMPREF1410_RS08495.
- ATP + L-glutamate + tRNA (Glu) → AMP + L-Glutamyl-tRNA(Glu) + Diphosphate in the cytoplasm. Glutamyl-tRNA synthetase (EC 6.1.1.17), encoded by HMPREF1410_RS09540.

Geraniol degradation
- H2O + NAD+ + trans-Citral ⇌ Geranic acid + 2 H+ + NADH in the cytoplasm. geranial:NAD+ oxidoreductase, encoded by WP_001948150.1 or HMPREF1410_RS04030.

Tetrahydrobiopterin metabolism
- GTP + H2O → 7,8-dihydroneopterin 3-triphosphate(4-) + Formate + H+ in the cytoplasm. GTP Cyclohydrolase I (EC 3.5.4.16), encoded by 1159038.3.696_1.peg.

Sphingolipid metabolism
- H2O + sphingomyelin betaine → choline phosphate(1-) + N-acylsphingosine + H+ in the cytoplasm. Sphingomyelin Phosphodiesterase (EC 3.1.4.12), encoded by HMPREF1410_RS05505.

Selenoamino acid metabolism
- H2O + selenomethionine ⇌ 2-Oxobutanoate + Methaneselenol + Ammonium in the cytoplasm. Cystathionine Gamma-Lyase (EC 4.4.1.1), encoded by 1159038.3.413.peg.
- Selenohomocysteine + L-serine → H2O + Selenocystathionine in the cytoplasm. Selanocystathionine Beta-Synthase (EC 4.2.1.22), encoded by HMPREF1410_RS05490.

Taurine and hypotaurine metabolism
- L-cysteate(1-) + H+ → CO2 + Taurine in the cytoplasm. 3-Sulfoalanine Carboxy-Lyase (EC 4.1.1.15, 4.1.1.29), encoded by HMPREF1410_RS03285 or WP_001926534.1.
- L-arginine + Taurine ⇌ Ornithine + Taurocyamine in the cytoplasm. L-arginine:taurine amidinotransferase, encoded by HMPREF1410_RS06815 or WP_001948602.1.

Histone phosphorylation
- Protein serine ⇌ [Protein]-D-serine in the cytoplasm. [Protein]-L-serine epimerase, encoded by WP_001948278.1 or HMPREF1410_RS04930.
- ATP + Protein histidine → ADP + H+ + Protein N-pros-phosphohistidine in the cytoplasm. ATP:protein-L-histidine N(pi)-phosphotransferase, encoded by WP_025454507.1 or HMPREF1410_RS02760.

Limonene and pinene degradation
- cis-2-Methyl-5-isopropylhexa-2,5-dienal + H2O + NAD+ ⇌ cis-2-Methyl-5-isopropylhexa-2,5-dienoic acid + 2 H+ + NADH in the cytoplasm. cis-2-Methyl-5-isopropylhexa-2,5-dienal dehydrogenase, encoded by HMPREF1410_RS04030 or WP_001948150.1.
- H2O + NAD+ + trans-2-Methyl-5-isopropylhexa-2,5-dienal ⇌ 2 H+ + NADH + trans-2-Methyl-5-isopropylhexa-2,5-dienoic acid in the cytoplasm. trans-2-Methyl-5-isopropylhexa-2,5-dienal dehydrogenase, encoded by WP_001948150.1 or HMPREF1410_RS04030.

Naphthalene degradation
- 2-Methylnaphthalene + Fumarate → Naphthyl-2-methyl-succinic acid in the cytoplasm. Spore photoproduct lyase (EC 4.1.99.-), encoded by WP_001948669.1.

Cyanoamino acid metabolism
- (Z)-Phenylacetaldehyde oxime ⇌ Benzyl cyanide + H2O in the cytoplasm. (Z)-phenylacetaldehyde-oxime hydro-lyase, encoded by HMPREF1410_RS03655 or WP_001948108.1.

Oxidative phosphorylation
- H2O + Diphosphate → H+ + 2 phosphate in the cytoplasm. Inorganic Diphosphatase (EC 3.6.1.1), encoded by WP_001047375.1 or HMPREF1410_RS04590.

Isoquinoline alkaloid biosynthesis
- S-Adenosyl-L-methionine + Phospholipid olefinic fatty acid ⇌ S-Adenosyl-L-homocysteine + H+ + Phospholipid methylene fatty acid in the cytoplasm. S-Adenosyl-L-methionine:unsaturated-phospholipid methyltransferase, encoded by HMPREF1410_RS06875.

Others
- H2O + Trimetaphosphate ⇌ H+ + triphosphate(5-) in the cytoplasm. Trimetaphosphate hydrolase, encoded by WP_001948689.1.
- H2O + Peptide-L-methionine + Oxidized thioredoxin ⇌ Peptide-L-methionine (R)-S-oxide + Reduced thioredoxin in the cytoplasm. Peptide-methionine thioredoxin-disulfide S-oxidoreductase, encoded by HMPREF1410_RS10170.

Unassigned
- Isocitrate + NADP+ ⇌ oxalatosuccinate(3-) + H+ + NADPH in the cytoplasm. Isocitrate:NADP+ Oxidoreductase (Decarboxylating) Ec:1.1.1.42, encoded by HMPREF1410_RS05895.
- oxalatosuccinate(3-) + H+ → 2-Oxoglutarate + CO2 in the cytoplasm. Oxalosuccinate:NADP+ Oxidoreductase (Decarboxylating) Ec:1.1.1.42, encoded by HMPREF1410_RS05895.

CoA catabolism
- N-[(R)-pantothenoyl]-L-cysteinate + ATP ⇌ N-((R)-4-Phosphopantothenoyl)-L-cysteine + ADP + H+ in the cytoplasm. ATP:Pantothenate 4-Phosphotransferase (EC 2.7.1.33), encoded by WP_001948686.1 or WP_025454626.1.

Bile acid synthesis
- NAD+ + 5beta-cholestane-3alpha,7alpha,26-triol ⇌ H+ + NADH + 3alpha,7alpha-dihydroxy-5beta-cholestan-26-al in the cytoplasm. Alcohol Dehydrogenase Bile Acid Biosynthesis, encoded by WP_025454513.1 or HMPREF1410_RS02915.